miBC2022_Adlercreutzia_agrestimuris_DSM109821-draft (thh32/MiMiC2): L-isoleucine biosynthesis IV
Organism: an organism or community that the file does not name
19 reactions and 11 genes.

1. Propanoate:CoA ligase (AMP-forming), EC 6.2.1.17
   ATP + CoA + Propionate => H+ + AMP + PPi + Propionyl-CoA  (cytosol)

2. L-Leucine:2-oxoglutarate aminotransferase, EC 2.6.1.6, 2.6.1.42
   2-Oxoglutarate + L-Leucine <=> L-Glutamate + 4MOP  (cytosol)
   Genes: NODE_1_length_816679_cov_539.332728_704456_703284 or NODE_1_length_816679_cov_539.332728_630055_631233

3. L-Valine:2-oxoglutarate aminotransferase, EC 2.6.1.6, 2.6.1.42
   2-Oxoglutarate + L-Valine <=> L-Glutamate + 3-Methyl-2-oxobutanoate  (cytosol)
   Genes: NODE_1_length_816679_cov_539.332728_704456_703284 or NODE_1_length_816679_cov_539.332728_630055_631233

4. L-Isoleucine:2-oxoglutarate aminotransferase, EC 2.6.1.6, 2.6.1.42
   2-Oxoglutarate + L-Isoleucine <=> L-Glutamate + 3MOP  (cytosol)
   Genes: NODE_1_length_816679_cov_539.332728_704456_703284 or NODE_1_length_816679_cov_539.332728_630055_631233

5. 2,3-Dihydroxy-3-methylbutanoate hydro-lyase, EC 4.2.1.9
   2,3-Dihydroxy-isovalerate => H2O + 3-Methyl-2-oxobutanoate  (cytosol)
   Genes: NODE_3_length_287758_cov_510.490171_247814_246144

6. ATP:propanoate adenylyltransferase, EC 6.2.1.17
   ATP + Propionate => PPi + Propionyladenylate  (cytosol)

7. Propionyladenylate:CoA propionyltransferase, EC 6.2.1.17
   CoA + Propionyladenylate => H+ + AMP + Propionyl-CoA  (cytosol)

8. 2-oxobutanoate:ferredoxin 2-oxidoreductase (CoA-propionylating), EC 1.2.7.7
   CoA + 2-Oxobutyrate + 2 Oxidizedferredoxin => CO2 + H+ + Propionyl-CoA + 2 Reducedferredoxin  (cytosol)
   Genes: (NODE_1_length_816679_cov_539.332728_41152_37604 or NODE_4_length_266613_cov_517.360375_175072_178590) and NODE_2_length_567955_cov_523.335866_21835_22665 and NODE_2_length_567955_cov_523.335866_20561_21733 and NODE_3_length_287758_cov_510.490171_68494_69537 and NODE_3_length_287758_cov_510.490171_69567_70295

9. (R)-2,3-Dihydroxy-3-methylbutanoate hydro-lyase, EC 4.2.1.9
   (2R)-2,3-dihydroxy-3-methylbutanoate => H2O + 3-Methyl-2-oxobutanoate  (cytosol)
   Genes: NODE_3_length_287758_cov_510.490171_247814_246144

10. pyruvate:pyruvate acetaldehydetransferase (decarboxylating), EC 2.2.1.6, 4.1.3.18
   2 Pyruvate + H+ => CO2 + ALCTT  (cytosol)
   Genes: NODE_3_length_287758_cov_510.490171_246096_244408

11. 2-Acetolactate pyruvate-lyase (carboxylating), EC 2.2.1.6, 4.1.3.18
   ALCTT + TPP <=> Pyruvate + 2-Hydroxyethyl-ThPP  (cytosol)
   Genes: NODE_3_length_287758_cov_510.490171_246096_244408

12. pyruvate:thiamin diphosphate acetaldehydetransferase (decarboxylating), EC 2.2.1.6, 4.1.3.18
   Pyruvate + H+ + TPP => CO2 + 2-Hydroxyethyl-ThPP  (cytosol)
   Genes: NODE_3_length_287758_cov_510.490171_246096_244408

13. (S)-2-Aceto-2-hydroxybutanoate pyruvate-lyase (carboxylating), EC 2.2.1.6, 4.1.3.18
   2-Hydroxyethyl-ThPP + 2-Oxobutyrate <=> TPP + 2-Aceto-2-hydroxybutanoate  (cytosol)
   Genes: NODE_3_length_287758_cov_510.490171_246096_244408

14. (S)-2-Acetolactate pyruvate-lyase (carboxylating), EC 2.2.1.6, 4.1.3.18
   TPP + (2S)-2-hydroxy-2-methyl-3-oxobutanoate <=> Pyruvate + 2-Hydroxyethyl-ThPP  (cytosol)
   Genes: NODE_3_length_287758_cov_510.490171_246096_244408

15. pyruvate:2-oxobutanoate acetaldehydetransferase (decarboxylating), EC 2.2.1.6, 4.1.3.18
   Pyruvate + H+ + 2-Oxobutyrate => CO2 + 2-Aceto-2-hydroxybutanoate  (cytosol)
   Genes: NODE_3_length_287758_cov_510.490171_246096_244408

16. ketol-acid reductoisomerase (2-Acetolactate), EC 1.1.1.86, 1.1.1.89
   H+ + NADPH + 2-Aceto-2-hydroxybutanoate <=> NADP + 2,3-Dihydroxy-3-methylvalerate  (cytosol)
   Genes: NODE_3_length_287758_cov_510.490171_243625_242648

17. (R)-2,3-Dihydroxy-3-methylpentanoate hydro-lyase, EC 4.2.1.9
   2,3-Dihydroxy-3-methylvalerate => H2O + 3MOP  (cytosol)
   Genes: NODE_3_length_287758_cov_510.490171_247814_246144

18. dihydroxy-acid dehydratase (2,3-dihydroxy-3-methylpentanoate), EC 4.2.1.9
   2,3-Dihydroxy-3-methylvalerate => H2O + (R)-2-Oxo-3-methylpentanoate  (cytosol)
   Genes: NODE_3_length_287758_cov_510.490171_247814_246144

19. pyruvate:pyruvate acetaldehydetransferase (decarboxylating), EC 2.2.1.6, 4.1.3.18
   2 Pyruvate + H+ => CO2 + (2S)-2-hydroxy-2-methyl-3-oxobutanoate  (cytosol)
   Genes: NODE_3_length_287758_cov_510.490171_246096_244408

Genes: NODE_3_length_287758_cov_510.490171_246096_244408, NODE_1_length_816679_cov_539.332728_704456_703284, NODE_1_length_816679_cov_539.332728_630055_631233, NODE_3_length_287758_cov_510.490171_247814_246144, NODE_1_length_816679_cov_539.332728_41152_37604, NODE_4_length_266613_cov_517.360375_175072_178590, NODE_2_length_567955_cov_523.335866_21835_22665, NODE_2_length_567955_cov_523.335866_20561_21733, NODE_3_length_287758_cov_510.490171_68494_69537, NODE_3_length_287758_cov_510.490171_69567_70295, NODE_3_length_287758_cov_510.490171_243625_242648